Nicotinate and nicotinamide metabolism in Succinatimonas sp. UBA6849
Subsystem of 1947574.0 (lanl/friendlyNets), a genome-scale metabolic model of Succinatimonas sp. UBA6849. It holds 11 reactions and 9 genes.
The model file names no subsystems; reactions are grouped by the subsystem or pathway that their identifiers have in BiGG, VMH, KEGG or MetaCyc, so a group may be only a fragment of its pathway.

1. NAD+ phosphohydrolase (rxn00076_c0), EC 3.6.1.22, 3.6.1.9
   H2O + NAD -> AMP + 2 H+ + Nicotinamide ribonucleotide  (cytosol)
   Genes: MCI6344865.1

2. Nicotinamide-D-ribonucleotide amidohydrolase (rxn01669_c0), EC 3.5.1.42
   Nicotinamide ribonucleotide + H2O <-> Nicotinate ribonucleotide + NH3  (cytosol)
   Genes: MCI6345103.1

3. ATP:nicotinamide-nucleotide adenylyltransferase (rxn00105_c0), EC 2.7.7.1, 2.7.7.18
   ATP + Nicotinamide ribonucleotide -> NAD + PPi  (cytosol)

4. NADPH:NAD+ oxidoreductase (B-specific) (rxn00083_c0), EC 1.6.1.1, 1.6.1.2, 1.6.1.3
   NAD + NADPH <-> NADH + NADP  (cytosol)
   Genes: MCI6346307.1 or MCI6346308.1 or MCI6346308.1

5. ATP:NAD+ 2'-phosphotransferase (rxn00077_c0), EC 2.7.1.23
   ATP + NAD -> NADP + ADP + H+  (cytosol)
   Genes: MCI6345486.1

6. L-aspartate:oxygen oxidoreductase (rxn00338_c0), EC 1.4.3.16
   O2 + L-Aspartate -> H2O2 + H+ + Iminoaspartate  (cytosol)
   Genes: MCI6345324.1

7. glycerone phosphate:iminosuccinate alkyltransferase (cyclizing) (rxn02988_c0), EC 2.5.1.72
   Glycerone-phosphate + Iminoaspartate -> Quinolinate + 2 H2O + Phosphate  (cytosol)
   Genes: MCI6345733.1

8. Nicotinate-nucleotide:pyrophosphate phosphoribosyltransferase (carboxylating) (rxn02402_c0), EC 2.4.2.19
   H+ + PRPP + Quinolinate -> CO2 + PPi + Nicotinate ribonucleotide  (cytosol)
   Genes: MCI6345014.1

9. deamido-NAD+:ammonia ligase (AMP-forming) (rxn00138_c0), EC 6.3.1.5, 6.3.5.1
   Deamido-NAD + ATP + NH3 -> NAD + PPi + AMP + 2 H+  (cytosol)
   Genes: MCI6345577.1

10. L-aspartate:NAD+ oxidoreductase (deaminating) (rxn05119_c0), EC 1.4.1.21
   NAD + L-Aspartate -> NADH + 2 H+ + Iminoaspartate  (cytosol)

11. Nicotinate D-ribonucleotide:diphosphate phosphoribosyltransferase (rxn01265_c0), EC 2.4.2.11
   Niacin + PRPP -> PPi + Nicotinate ribonucleotide  (cytosol)

Genes: MCI6345733.1, MCI6345103.1, MCI6345014.1, MCI6344865.1, MCI6346307.1, MCI6346308.1, MCI6345486.1, MCI6345324.1, MCI6345577.1